Path2Models BMID000000142179: Biosynthesis of vancomycin group antibiotics
Organism: Propionibacterium acidipropionici (strain ATCC 4875 / DSM 20272 / JCM 6432 / NBRC 12425 / NCIMB 8070)
1 reaction and 1 gene.
The model assigns no subsystems; reactions are grouped by the KEGG pathway of their KEGG reaction, so a group may be only a fragment of its pathway. Arrows are two-way because the pipeline did not curate directions.

- H2O + dTDP-4-dehydro-6-deoxy-alpha-D-glucose <-> dTDP-alpha-D-glucose in the intracellular. dTDPglucose 4,6-hydro-lyase (EC 4.2.1.46), encoded by PACID_05760.